Unconfirmed_Organism:___SEED_model (rprops/Ramlibacter--CW): Glyoxylate and dicarboxylate metabolism
Organism: an organism or community that the file does not name
9 reactions and 19 genes.
The model file names no subsystems; reactions are grouped by the subsystem or pathway that their identifiers have in BiGG, VMH, KEGG or MetaCyc, so a group may be only a fragment of its pathway.

1. Glycerate NAD plus oxidoreductase (rxn01280_c0), EC 1.1.1.60
   NAD + Glycerate ⇌ NADH + H+ + Tartronate semialdehyde  (cytosol_0)
   Genes: Ga0182879_106315 or Ga0182879_106315

2. hydroxypyruvate aldose ketose isomerase (rxn01015_c0), EC 5.3.1.22
   Hydroxypyruvate ⇌ Tartronate semialdehyde  (cytosol_0)
   Genes: Ga0182879_10626

3. Glycerate NADP plus oxidoreductase (rxn01281_c0), EC 1.1.1.60
   NADP + Glycerate ⇌ NADPH + H+ + Tartronate semialdehyde  (cytosol_0)
   Genes: Ga0182879_106315 or Ga0182879_106315

4. rxn03440 (rxn03440_c0), EC 4.2.1.148
   L-erythro-3-Methylmalyl-CoA ⇌ H2O + Mesaconyl-CoA  (cytosol_0)
   Genes: Ga0182879_109833 or Ga0182879_101437 or Ga0182879_101463 or Ga0182879_105885 or Ga0182879_103039 or Ga0182879_103738 or Ga0182879_101442 or Ga0182879_109359 or Ga0182879_103046 or Ga0182879_103914 or Ga0182879_101328

5. hydrogen-peroxide:hydrogen-peroxide oxidoreductase (rxn00006_c0), EC 1.11.1.21, 1.11.1.6
   2 H2O2 → 2 H2O + O2  (cytosol_0)
   Genes: (Ga0182879_106743 or Ga0182879_10586) or (Ga0182879_10586 or Ga0182879_106743)

6. glycine synthase (rxn00908_c0), EC 1.4.4.2, 1.8.1.4, 2.1.2.10
   NAD + Glycine + Tetrahydrofolate ⇌ NADH + CO2 + NH3 + 5-10-Methylenetetrahydrofolate  (cytosol_0)
   Genes: Ga0182879_106143

7. 4 hydroxy 2 oxoglutarate glyoxylate lyase pyruvate forming (rxn00328_c0), EC 4.1.3.16, 4.1.3.42
   4-Hydroxy-2-oxoglutarate ⇌ Pyruvate + Glyoxalate  (cytosol_0)
   Genes: (Ga0182879_110238 and Ga0182879_110238) or Ga0182879_110238

8. Formate:NAD+ oxidoreductase (rxn00371_c0), EC 1.17.1.9, 1.2.1.2
   NAD + Formate → NADH + CO2  (cytosol_0)
   Genes: Ga0182879_1062109

9. 2-Phosphoglycolate phosphohydrolase (rxn00980_c0), EC 3.1.3.18
   H2O + 2-Phosphoglycolate → Phosphate + Glycolate  (cytosol_0)
   Genes: Ga0182879_106745